Glycine, serine, alanine, and threonine metabolism in Bacteroides thetaiotaomicron
Subsystem of Bacteroides_thetaiotaomicron_VPI_5482&Escherichia_coli_str_K_12_substr_MG1655 (Aruldoss-Immanuel/Community_model), a genome-scale metabolic model of Bacteroides thetaiotaomicron. It holds 44 reactions and 49 genes.

- L-aspartate(1-) + ATP => 4-Phospho-L-aspartate + ADP in the c org1. aspartate kinase, irreversible, encoded by 6666666.58896.peg.1462_org1 or 6666666.58896.peg.2033_org1 or 226186.12.peg.2463_org1 or 6666666.58896.peg.2946_org1.
- L-Aspartate 4-semialdehyde + NADP+ + phosphate <=> 4-Phospho-L-aspartate + H+ + NADPH in the c org1. aspartate-semialdehyde dehydrogenase, encoded by 6666666.58896.peg.3880_org1.
- Choline sulfate + H2O => Choline + H+ + sulfate in the c org1. Choline sulfate sulfohydrolase, encoded by 6666666.58896.peg.4051_org1 or 6666666.58896.peg.3580_org1 or 6666666.58896.peg.2051_org1.
- L-homoserine + NAD+ <=> L-Aspartate 4-semialdehyde + H+ + NADH in the c org1. homoserine dehydrogenase (NADH), encoded by 226186.12.peg.2463_org1.
- L-homoserine + NADP+ <=> L-Aspartate 4-semialdehyde + H+ + NADPH in the c org1. homoserine dehydrogenase (NADPH), encoded by 226186.12.peg.2463_org1.
- ATP + L-homoserine => ADP + H+ + O-phosphonato-L-homoserine(2-) in the c org1. homoserine kinase, encoded by 6666666.58896.peg.2569_org1 or 6666666.58896.peg.656_org1.
- H2O + O-phosphonato-L-homoserine(2-) => phosphate + L-threonine in the c org1. Threonine Synthase, encoded by 226186.12.peg.2459_org1.
- L-threonine => acetaldehyde + Glycine in the c org1. Threonine aldolase, encoded by 6666666.58896.peg.1937_org1.
- Glycine + H+ + Succinyl-CoA => 5-Amino-4-oxopentanoate + CO2 + CoA in the c org1. 5-aminolevulinate synthase, no gene assigned.
- Glycine + H+ + Lipoylprotein => S-Aminomethyldihydrolipoylprotein + CO2 in the c org1. glycine-cleavage complex, encoded by 6666666.58896.peg.1220_org1.
- S-Aminomethyldihydrolipoylprotein + 5,6,7,8-Tetrahydrofolate => Dihydrolipolprotein + 5,10-Methylenetetrahydrofolate + Ammonium in the c org1. glycine cleavage complex, encoded by 6666666.58896.peg.2695_org1 and 6666666.58896.peg.4885_org1.
- Dihydrolipolprotein + NAD+ => H+ + Lipoylprotein + NADH in the c org1. glycine-cleavage complex, encoded by 6666666.58896.peg.3404_org1 or (6666666.58896.peg.2695_org1) or (6666666.58896.peg.2695_org1 and 6666666.58896.peg.1220_org1).
- L-serine + 5,6,7,8-Tetrahydrofolate <=> Glycine + H2O + 5,10-Methylenetetrahydrofolate in the c org1. Glycine Hydroxymethyltransferase, Reversible, encoded by 6666666.58896.peg.778_org1.
- Acetyl-CoA + Glycine <=> L-2-amino-3-oxobutanoic acid + CoA in the c org1. glycine C-acetyltransferase, encoded by 6666666.58896.peg.1458_org1.
- L-2-amino-3-oxobutanoic acid + H+ => ammonioacetone + CO2 in the c org1. L-2-amino-3-oxobutanoate decarboxylation (spontaneous), no gene assigned.
- NAD+ + L-threonine => L-2-amino-3-oxobutanoic acid + H+ + NADH in the c org1. L-threonine dehydrogenase, encoded by 6666666.58896.peg.1457_org1.
- L-threonine => 2-Oxobutanoate + Ammonium in the c org1. L-Threonine Deaminase, no gene assigned.
- 3-Phospho-D-glycerate + NAD+ <=> 3-phosphonatooxypyruvate(3-) + H+ + NADH in the c org1. 3-Phospho-D-glycerateNAD+ 2-oxidoreductase, encoded by 6666666.58896.peg.1225_org1 or 6666666.58896.peg.1284_org1.
- 3-phosphonatooxypyruvate(3-) + L-glutamate(1-) => 2-Oxoglutarate + O-Phospho-L-serine in the c org1. Phosphoserine Transaminase, encoded by 6666666.58896.peg.1226_org1.
- H2O + O-Phospho-L-serine => phosphate + L-serine in the c org1. Phosphoserine Phosphatase (L-Serine), encoded by 226186.12.peg.849_org1.
- L-aspartate(1-) + ATP => 4-Phospho-L-aspartate + ADP in the c org2. aspartate kinase, irreversible, encoded by 511145.12.peg.1_org2 or 511145.12.peg.4060_org2 or 511145.12.peg.4137_org2 or 511145.12.peg.4270_org2.
- L-Aspartate 4-semialdehyde + NADP+ + phosphate <=> 4-Phospho-L-aspartate + H+ + NADPH in the c org2. aspartate-semialdehyde dehydrogenase, encoded by 511145.12.peg.3530_org2.
- Choline sulfate + H2O => Choline + H+ + sulfate in the c org2. Choline sulfate sulfohydrolase, encoded by 511145.12.peg.3799_org2.
- Choline + NAD+ => betaine aldehyde + H+ + NADH in the c org2. choline dehydrogenase, encoded by 511145.12.peg.318_org2.
- betaine aldehyde + H2O + NAD+ => glycine betaine + 2 H+ + NADH in the c org2. betaine-aldehyde dehydrogenase, encoded by 511145.12.peg.319_org2.
- betaine aldehyde + H2O + NADP+ => glycine betaine + 2 H+ + NADPH in the c org2. betaine-aldehyde dehydrogenase, encoded by 511145.12.peg.319_org2.
- L-homoserine + NAD+ <=> L-Aspartate 4-semialdehyde + H+ + NADH in the c org2. homoserine dehydrogenase (NADH), encoded by 511145.12.peg.1_org2 or 511145.12.peg.4060_org2.
- L-homoserine + NADP+ <=> L-Aspartate 4-semialdehyde + H+ + NADPH in the c org2. homoserine dehydrogenase (NADPH), encoded by 511145.12.peg.1_org2 or 511145.12.peg.4060_org2.
- ATP + L-homoserine => ADP + H+ + O-phosphonato-L-homoserine(2-) in the c org2. homoserine kinase, encoded by 511145.12.peg.1256_org2 or 511145.12.peg.2_org2.
- H2O + O-phosphonato-L-homoserine(2-) => phosphate + L-threonine in the c org2. Threonine Synthase, encoded by 511145.12.peg.3_org2.
- L-threonine => acetaldehyde + Glycine in the c org2. Threonine aldolase, encoded by 511145.12.peg.899_org2.
- Glycine + H+ + Lipoylprotein => S-Aminomethyldihydrolipoylprotein + CO2 in the c org2. glycine-cleavage complex, encoded by 511145.12.peg.2998_org2.
- S-Aminomethyldihydrolipoylprotein + 5,6,7,8-Tetrahydrofolate => Dihydrolipolprotein + 5,10-Methylenetetrahydrofolate + Ammonium in the c org2. glycine cleavage complex, encoded by 511145.12.peg.2999_org2 and 511145.12.peg.3000_org2.
- Dihydrolipolprotein + NAD+ => H+ + Lipoylprotein + NADH in the c org2. glycine-cleavage complex, encoded by 511145.12.peg.118_org2 or (511145.12.peg.2998_org2 and 511145.12.peg.2999_org2).
- L-serine + 5,6,7,8-Tetrahydrofolate <=> Glycine + H2O + 5,10-Methylenetetrahydrofolate in the c org2. Glycine Hydroxymethyltransferase, Reversible, encoded by 511145.12.peg.2653_org2.
- Acetyl-CoA + Glycine <=> L-2-amino-3-oxobutanoic acid + CoA in the c org2. glycine C-acetyltransferase, encoded by 511145.12.peg.3737_org2.
- L-2-amino-3-oxobutanoic acid + H+ => ammonioacetone + CO2 in the c org2. L-2-amino-3-oxobutanoate decarboxylation (spontaneous), no gene assigned.
- ammonioacetone + H2O + O2 => Hydrogen peroxide + methylglyoxal + Ammonium in the c org2. Aminoacetone:Oxygen Oxidoreductase (Deaminating) (Flavin-Containing), encoded by 511145.12.peg.1449_org2.
- NAD+ + L-threonine => L-2-amino-3-oxobutanoic acid + H+ + NADH in the c org2. L-threonine dehydrogenase, encoded by 511145.12.peg.3736_org2.
- L-threonine => 2-Oxobutanoate + Ammonium in the c org2. L-Threonine Deaminase, encoded by 511145.12.peg.3211_org2 or 511145.12.peg.3889_org2.
- 3-Phospho-D-glycerate + NAD+ <=> 3-phosphonatooxypyruvate(3-) + H+ + NADH in the c org2. 3-Phospho-D-glycerateNAD+ 2-oxidoreductase, encoded by 511145.12.peg.3007_org2.
- 3-phosphonatooxypyruvate(3-) + L-glutamate(1-) => 2-Oxoglutarate + O-Phospho-L-serine in the c org2. Phosphoserine Transaminase, encoded by 511145.12.peg.938_org2.
- H2O + O-Phospho-L-serine => phosphate + L-serine in the c org2. Phosphoserine Phosphatase (L-Serine), encoded by 511145.12.peg.4536_org2.
- D-serine => Ammonium + pyruvate in the c org2. d_Serine deaminase, encoded by 511145.12.peg.2464_org2.

Genes: 6666666.58896.peg.3880_org1, 6666666.58896.peg.1462_org1, 6666666.58896.peg.2033_org1, 226186.12.peg.2463_org1, 6666666.58896.peg.2946_org1, 6666666.58896.peg.4051_org1, 6666666.58896.peg.3580_org1, 6666666.58896.peg.2051_org1, 6666666.58896.peg.1220_org1, 6666666.58896.peg.2695_org1, 6666666.58896.peg.4885_org1, 6666666.58896.peg.3404_org1, 6666666.58896.peg.778_org1, 6666666.58896.peg.1458_org1, 6666666.58896.peg.2569_org1, 6666666.58896.peg.656_org1, 6666666.58896.peg.1225_org1, 6666666.58896.peg.1284_org1, 6666666.58896.peg.1226_org1, 226186.12.peg.849_org1, 6666666.58896.peg.1937_org1, 6666666.58896.peg.1457_org1, 226186.12.peg.2459_org1, 511145.12.peg.1449_org2, 511145.12.peg.3530_org2, 511145.12.peg.1_org2, 511145.12.peg.4060_org2, 511145.12.peg.4137_org2, 511145.12.peg.4270_org2, 511145.12.peg.319_org2, 511145.12.peg.318_org2, 511145.12.peg.3799_org2, 511145.12.peg.2998_org2, 511145.12.peg.2999_org2, 511145.12.peg.3000_org2, 511145.12.peg.118_org2, 511145.12.peg.2653_org2, 511145.12.peg.3737_org2, 511145.12.peg.1256_org2, 511145.12.peg.2_org2, 511145.12.peg.3007_org2, 511145.12.peg.938_org2, 511145.12.peg.4536_org2, 511145.12.peg.2464_org2, 511145.12.peg.899_org2, 511145.12.peg.3736_org2, 511145.12.peg.3211_org2, 511145.12.peg.3889_org2, 511145.12.peg.3_org2